Secondary transporters in an organism or community that the file does not name
Subsystem of SRR9274939.asm1 (Gibbons-Lab/2021_microbiome_course_data), a genome-scale metabolic model of an organism or community that the file does not name. It holds 7 reactions and 4 genes.
The model file names no subsystems; reactions are grouped by the subsystem or pathway that their identifiers have in BiGG, VMH, KEGG or MetaCyc, so a group may be only a fragment of its pathway.

reaction | equation | compartment | EC | gene rule | PMID
CELBt2 | Cellobiose [extracellular space] + H+ [extracellular space] -> Cellobiose [cytosol] + H+ [cytosol] | several | - | k141_42_46 | -
GALt2_3 | Beta D-Galactose [extracellular space] + H+ [extracellular space] -> Beta D-Galactose [cytosol] + H+ [cytosol] | several | - | k141_42_46 | -
GLCAt2 | Alpha D-glucose [extracellular space] + H+ [extracellular space] -> Alpha D-glucose [cytosol] + H+ [cytosol] | several | - | k141_42_46 | -
MALt3r | H+ [extracellular space] + L-Malate [cytosol] -> H+ [cytosol] + L-Malate [extracellular space] | several | - | k141_45_79 | -
NAt6 | H+ [extracellular space] + Sodium [extracellular space] -> H+ [cytosol] + Sodium [cytosol] | several | - | k141_7_32 | -
D sorbitol transport in via proton symport | H+ [extracellular space] + D-Sorbitol [extracellular space] -> H+ [cytosol] + D-Sorbitol [cytosol] | several | - | k141_42_46 | -
XANt3 | Uracil [extracellular space] + Xanthine [extracellular space] -> Uracil [cytosol] + Xanthine [cytosol] | several | - | k141_27_21 | -